L-isoleucine biosynthesis V in an organism or community that the file does not name
Subsystem of ccme_p (ZOROLOLO/Chroococcidiopsis_GEM), a genome-scale metabolic model of an organism or community that the file does not name. It holds 6 reactions and 2 genes.

1. Acetate:CoA ligase (AMP-forming) (rxn00175_c0), EC 6.2.1.1
   ATP + CoA + Acetate -> PPi + H+ + AMP + Acetyl-CoA  (cytosol)
   Genes: NZ_CP083761_1_1305

2. ATP:acetate adenylyltransferase (rxn00226_c0), EC 6.2.1.1
   ATP + Acetate -> PPi + Acetyl adenylate  (cytosol)
   Genes: NZ_CP083761_1_1305

3. acetyl adenylate:CoA acetyltransferase (rxn00176_c0), EC 6.2.1.1
   CoA + Acetyl adenylate -> H+ + AMP + Acetyl-CoA  (cytosol)
   Genes: NZ_CP083761_1_1305

4. L-Leucine:2-oxoglutarate aminotransferase (rxn00806_c0), EC 2.6.1.42
   2-Oxoglutarate + L-Leucine <-> L-Glutamate + 4MOP  (cytosol)
   Genes: NZ_CP083761_1_1308

5. L-Valine:2-oxoglutarate aminotransferase (rxn00903_c0), EC 2.6.1.42
   2-Oxoglutarate + L-Valine <-> L-Glutamate + 3-Methyl-2-oxobutanoate  (cytosol)
   Genes: NZ_CP083761_1_1308

6. L-Isoleucine:2-oxoglutarate aminotransferase (rxn01575_c0), EC 2.6.1.42
   2-Oxoglutarate + L-Isoleucine <-> L-Glutamate + 3MOP  (cytosol)
   Genes: NZ_CP083761_1_1308

Genes: NZ_CP083761_1_1305, NZ_CP083761_1_1308